Pathway: Toluene degradation - Pseudoalteromonas sp. LC2018020214
KEGG pathway pslc00623
Organism: Pseudoalteromonas sp. LC2018020214 (Prokaryotes > Bacteria > other Gammaproteobacteria > Pseudoalteromonas)
The steps and any description are KEGG's general ones. This genome's genes are matched to them by orthology.
Class: Metabolism > Xenobiotics biodegradation and metabolism

[Reactions]
- 3-Chloro-2-methyldienelactone => 3-Chloro-2-methylmaleylacetate. 3-Chloro-2-methyldienelactone + H2O <=> 3-Chloro-2-methylmaleylacetate (R09220, EC 3.1.1.45). Catalysed by carboxymethylenebutenolidase: JG479_09685, JG479_11815.
- 2-Chloro-5-methyl-cis-dienelactone => 2-Chloro-5-methylmaleylacetate. 2-Chloro-5-methyl-cis-dienelactone + H2O <=> 2-Chloro-5-methylmaleylacetate (R09222, EC 3.1.1.45). Catalysed by carboxymethylenebutenolidase: JG479_09685, JG479_11815.
